Pathway: Biosynthesis of secondary metabolites - Clostridium gelidum (part 2 of 2)
KEGG pathway cgel01110
Organism: Clostridium gelidum (Prokaryotes > Bacteria > Clostridia > Clostridium)
The steps and any description are KEGG's general ones. This genome's genes are matched to them by orthology.

## Further reactions
  Malonyl-CoA <=> Dodecanoyl-[acyl-carrier protein]. Malonyl-CoA + Acetyl-CoA <=> Dodecanoyl-[acyl-carrier protein] (R11671). Catalysed by 3-oxoacyl-[acyl-carrier protein] reductase: fabG_1 (psyc5s11_16230), fabG_2 (psyc5s11_39780), fabG_3 (psyc5s11_43360); [acyl-carrier-protein] S-malonyltransferase: fabD.
  L-Aspartate <=> Oxaloacetate. L-Aspartate + 2-Oxoglutarate <=> Oxaloacetate + L-Glutamate (R00355, EC 2.6.1.1). Catalysed by aspartate aminotransferase: aspC_2; aspartate aminotransferase: psyc5s11_51410.
  Glycerone phosphate <=> sn-Glycerol 1-phosphate. sn-Glycerol 1-phosphate + NAD+ <=> Glycerone phosphate + NADH + H+ (R05679, EC 1.1.1.261). Catalysed by glycerol-1-phosphate dehydrogenase [NAD(P)+]: psyc5s11_15410.
  Glycerone phosphate <=> sn-Glycerol 1-phosphate. sn-Glycerol 1-phosphate + NADP+ <=> Glycerone phosphate + NADPH + H+ (R05680, EC 1.1.1.261). Catalysed by glycerol-1-phosphate dehydrogenase [NAD(P)+]: psyc5s11_15410.
  Pyruvate <=> Phosphoenolpyruvate. ATP + Pyruvate <=> ADP + Phosphoenolpyruvate (R00200, EC 2.7.1.40). Catalysed by pyruvate kinase: pykA (psyc5s11_07530), psyc5s11_34940, pyk (psyc5s11_51840).
  Pyruvate <=> Acetyl-CoA. 2 Reduced ferredoxin + Acetyl-CoA + CO2 + 2 H+ <=> 2 Oxidized ferredoxin + Pyruvate + CoA (R01196, EC 1.2.7.1, 1.2.7.11). Catalysed by 2-oxoglutarate/2-oxoacid ferredoxin oxidoreductase subunit alpha: psyc5s11_32210; 2-oxoglutarate/2-oxoacid ferredoxin oxidoreductase subunit beta: psyc5s11_32200; pyruvate-ferredoxin/flavodoxin oxidoreductase: nifJ2_1 (psyc5s11_21980), nifJ2_2 (psyc5s11_47210).
  L-Tyrosine <=> 3-(4-Hydroxyphenyl)pyruvate. L-Tyrosine + 2-Oxoglutarate <=> 3-(4-Hydroxyphenyl)pyruvate + L-Glutamate (R00734, EC 2.6.1.1, 2.6.1.9). Catalysed by aspartate aminotransferase: aspC_2; histidinol-phosphate aminotransferase: hisC_1, hisC_2; aspartate aminotransferase: psyc5s11_51410.
  Dimethylallyl diphosphate <=> tRNA containing 6-isopentenyladenosine. Dimethylallyl diphosphate + tRNA adenine <=> Diphosphate + tRNA containing 6-isopentenyladenosine (R01122, EC 2.5.1.75). Catalysed by tRNA dimethylallyltransferase: miaA (psyc5s11_26880).
  Dimethylallyl diphosphate <=> 1-Hydroxy-2-methyl-2-butenyl 4-diphosphate. Dimethylallyl diphosphate + 2 Oxidized ferredoxin + H2O <=> 1-Hydroxy-2-methyl-2-butenyl 4-diphosphate + 2 Reduced ferredoxin + 2 H+ (R08210, EC 1.17.7.4). Catalysed by 4-hydroxy-3-methylbut-2-en-1-yl diphosphate reductase: ispH.
  Menaquinone <=> Menaquinol. Menaquinone + H+ + NADH <=> Menaquinol + NAD+ (R02964, EC 1.6.5.2). Catalysed by NAD(P)H dehydrogenase (quinone): psyc5s11_04720, psyc5s11_47540.
  Phylloquinol <=> Phylloquinone. Phylloquinone + NADH + H+ <=> Phylloquinol + NAD+ (R03816, EC 1.6.5.2). Catalysed by NAD(P)H dehydrogenase (quinone): psyc5s11_04720, psyc5s11_47540.
  2-Oxoglutarate <=> Succinyl-CoA. 2 Reduced ferredoxin + Succinyl-CoA + CO2 + 2 H+ <=> 2 Oxidized ferredoxin + 2-Oxoglutarate + CoA (R01197, EC 1.2.7.11, 1.2.7.3). Catalysed by 2-oxoglutarate/2-oxoacid ferredoxin oxidoreductase subunit alpha: psyc5s11_32210; 2-oxoglutarate/2-oxoacid ferredoxin oxidoreductase subunit beta: psyc5s11_32200.
  L-Glutamate <=> 2-Oxoglutarate. 2 L-Glutamate + NADP+ <=> L-Glutamine + 2-Oxoglutarate + NADPH + H+ (R00114, EC 1.4.1.13). Catalysed by glutamate synthase (NADPH) large chain: psyc5s11_13210; glutamate synthase (NADPH) small chain: aspB_1 (psyc5s11_09510), psyc5s11_10080, psyc5s11_13220, aspB_2 (psyc5s11_38740).
  L-Glutamate <=> L-Glutamyl 5-phosphate. ATP + L-Glutamate <=> ADP + L-Glutamyl 5-phosphate (R00239, EC 2.7.2.11). Catalysed by glutamate 5-kinase: proB (psyc5s11_00230).
  L-Glutamate <=> N-Acetyl-L-glutamate. Acetyl-CoA + L-Glutamate <=> CoA + N-Acetyl-L-glutamate (R00259, EC 2.3.1.1). Catalysed by glutamate N-acetyltransferase / amino-acid N-acetyltransferase: argJ (psyc5s11_10310).
  N-Acetyl-L-glutamate <=> N-Acetyl-L-glutamate 5-phosphate. ATP + N-Acetyl-L-glutamate <=> ADP + N-Acetyl-L-glutamate 5-phosphate (R02649, EC 2.7.2.8). Catalysed by acetylglutamate kinase: argB (psyc5s11_10300).
  3-Phospho-D-glycerate <=> 3-Phospho-D-glyceroyl phosphate. ATP + 3-Phospho-D-glycerate <=> ADP + 3-Phospho-D-glyceroyl phosphate (R01512, EC 2.7.2.3). Catalysed by phosphoglycerate kinase: pgk (psyc5s11_09090).
  3-Phospho-D-glycerate <=> 3-Phosphonooxypyruvate. 3-Phospho-D-glycerate + NAD+ <=> 3-Phosphonooxypyruvate + NADH + H+ (R01513, EC 1.1.1.95). Catalysed by D-3-phosphoglycerate dehydrogenase / 2-oxoglutarate reductase: serA (psyc5s11_52770).
  L-Serine <=> Pyruvate. L-Serine <=> Pyruvate + Ammonia (R00220, EC 4.3.1.17, 4.3.1.19). Catalysed by L-serine dehydratase: psyc5s11_10640, psyc5s11_10650; threonine dehydratase: psyc5s11_31070.
  L-Serine <=> O-Phospho-L-serine. O-Phospho-L-serine + H2O <=> L-Serine + Orthophosphate (R00582, EC 3.1.3.3). Catalysed by phosphoserine phosphatase: psyc5s11_28930.
  O-Phospho-L-serine <=> 3-Phosphonooxypyruvate. O-Phospho-L-serine + 2-Oxoglutarate <=> 3-Phosphonooxypyruvate + L-Glutamate (R04173, EC 2.6.1.52). Catalysed by phosphoserine aminotransferase: psyc5s11_11970, psyc5s11_54380.
  L-Cystathionine <=> L-Homocysteine. L-Cystathionine + H2O <=> L-Homocysteine + Ammonia + Pyruvate (R01286, EC 4.4.1.13). Catalysed by cysteine-S-conjugate beta-lyase: psyc5s11_02560, metC (psyc5s11_02920); cysteine-S-conjugate beta-lyase: psyc5s11_20730.
  L-Homocysteine <=> L-Methionine. 5-Methyltetrahydrofolate + L-Homocysteine <=> Tetrahydrofolate + L-Methionine (R00946, EC 2.1.1.13). Catalysed by 5-methyltetrahydrofolate--homocysteine methyltransferase: metH (psyc5s11_35930); methionine synthase / methylenetetrahydrofolate reductase (NADH): psyc5s11_21760.
  2-(2'-Methylthio)ethylmalic acid <=> 3-(2'-Methylthio)ethylmalic acid (R08620, EC 4.2.1.170). Catalysed by 3-isopropylmalate/(R)-2-methylmalate dehydratase large subunit: leuC.
  2-Oxo-5-methylthiopentanoic acid <=> Homomethionine. 2-Oxo-5-methylthiopentanoic acid + L-Amino acid <=> Homomethionine + 2-Oxo acid (R08622, EC 2.6.1.-). Catalysed by branched-chain amino acid aminotransferase: psyc5s11_43670, psyc5s11_47170.
  L-Homocysteine <=> L-Methionine. S-Methyl-L-methionine + L-Homocysteine <=> 2 L-Methionine (R11063, EC 2.1.1.10). Catalysed by homocysteine S-methyltransferase: mmuM (psyc5s11_15870).
  D-Glycerate <=> 2-Phospho-D-glycerate. D-Glycerate + ATP <=> 2-Phospho-D-glycerate + ADP (R08572, EC 2.7.1.165). Catalysed by glycerate 2-kinase: psyc5s11_10020.
  2-Phospho-D-glycerate <=> Phosphoenolpyruvate. 2-Phospho-D-glycerate <=> Phosphoenolpyruvate + H2O (R00658, EC 4.2.1.11). Catalysed by enolase 1/2/3: eno (psyc5s11_09130).
  2-Phospho-D-glycerate <=> 3-Phospho-D-glycerate (R01518, EC 5.4.2.11, 5.4.2.12). Catalysed by 2,3-bisphosphoglycerate-dependent phosphoglycerate mutase: gpmA (psyc5s11_22550); 2,3-bisphosphoglycerate-independent phosphoglycerate mutase: gpmI (psyc5s11_09110).
  Ammonia <=> Carbamoyl phosphate. ATP + Ammonia + HCO3- <=> ADP + Carbamoyl phosphate + H2O (R00150, EC 2.7.2.2). Catalysed by carbamate kinase: yqeA (psyc5s11_25530).
  Ammonia <=> L-Glutamine. L-Glutamine + H2O <=> L-Glutamate + Ammonia (R00256, EC 6.3.5.5). Catalysed by carbamoyl-phosphate synthase large subunit: carB1; carbamoyl-phosphate synthase small subunit: carA.
  L-Proline <=> (S)-1-Pyrroline-5-carboxylate. L-Proline + NAD+ <=> (S)-1-Pyrroline-5-carboxylate + NADH + H+ (R01248, EC 1.5.1.2). Catalysed by pyrroline-5-carboxylate reductase: proC (psyc5s11_55150).
  L-Proline <=> (S)-1-Pyrroline-5-carboxylate. L-Proline + NADP+ <=> (S)-1-Pyrroline-5-carboxylate + NADPH + H+ (R01251, EC 1.5.1.2). Catalysed by pyrroline-5-carboxylate reductase: proC.
  ATP + Glycerol <=> ADP + sn-Glycerol 3-phosphate (R00847, EC 2.7.1.30). Catalysed by glycerol kinase: glpK (psyc5s11_31230).
  Links Glycerol and Glycerone. Glycerol + NAD+ <=> Glycerone + NADH + H+ (R01034, EC 1.1.1.6). Catalysed by glycerol dehydrogenase: gldA (psyc5s11_24520).
  Links D-Glyceraldehyde and D-Glycerate. D-Glyceraldehyde + NAD+ + H2O <=> D-Glycerate + NADH + H+ (R01752, EC 1.2.1.3). Catalysed by aldehyde dehydrogenase (NAD+): aldH.
  Links Triacylglycerol and 1,2-Diacyl-sn-glycerol. Triacylglycerol + H2O <=> 1,2-Diacyl-sn-glycerol + Fatty acid (R02250, EC 3.1.1.3). Catalysed by triacylglycerol lipase: psyc5s11_14540.
  CDP-diacylglycerol <=> Phosphatidylserine. CDP-diacylglycerol + L-Serine <=> CMP + Phosphatidylserine (R01800, EC 2.7.8.8). Catalysed by CDP-diacylglycerol---serine O-phosphatidyltransferase: pssA (psyc5s11_08760).
  Phosphatidylserine <=> Phosphatidylethanolamine. Phosphatidylserine <=> Phosphatidylethanolamine + CO2 (R02055, EC 4.1.1.65). Catalysed by phosphatidylserine decarboxylase: psd1 (psyc5s11_00170).
  Phosphatidate <=> CDP-diacylglycerol. CTP + Phosphatidate <=> Diphosphate + CDP-diacylglycerol (R01799, EC 2.7.7.41). Catalysed by phosphatidate cytidylyltransferase: psyc5s11_41050.
  Phosphatidate <=> 1-Acyl-sn-glycerol 3-phosphate. Phosphatidate + CoA <=> 1-Acyl-sn-glycerol 3-phosphate + Acyl-CoA (R02241, EC 2.3.1.51). Catalysed by 1-acyl-sn-glycerol-3-phosphate acyltransferase: plsD (psyc5s11_08840), psyc5s11_22010, psyc5s11_53940.
  Phosphatidylcholine <=> 1,2-Diacyl-sn-glycerol. Phosphatidylcholine + H2O <=> 1,2-Diacyl-sn-glycerol + Choline phosphate (R01312, EC 3.1.4.3). Catalysed by phospholipase C: psyc5s11_14760.
  1,2-Diacyl-sn-glycerol <=> Phosphatidate. ATP + 1,2-Diacyl-sn-glycerol <=> ADP + Phosphatidate (R02240, EC 2.7.1.107). Catalysed by diacylglycerol kinase (ATP): psyc5s11_45990.
  Phosphatidylethanolamine <=> 1,2-Diacyl-sn-glycerol. Phosphatidylethanolamine + H2O <=> 1,2-Diacyl-sn-glycerol + Ethanolamine phosphate (R02052, EC 3.1.4.3). Catalysed by phospholipase C: psyc5s11_14760.
  ADP <=> ATP. ATP + NDP <=> ADP + Nucleoside triphosphate (R00331, EC 2.7.4.6). Catalysed by nucleoside-diphosphate kinase: psyc5s11_12880.
  L-Glutamate 5-semialdehyde <=> L-Glutamyl 5-phosphate. L-Glutamate 5-semialdehyde + Orthophosphate + NADP+ <=> L-Glutamyl 5-phosphate + NADPH + H+ (R03313, EC 1.2.1.41). Catalysed by glutamate-5-semialdehyde dehydrogenase: proA (psyc5s11_00240).
  N-Acetyl-L-glutamate 5-semialdehyde <=> N-Acetyl-L-glutamate 5-phosphate. N-Acetyl-L-glutamate 5-semialdehyde + Orthophosphate + NADP+ <=> N-Acetyl-L-glutamate 5-phosphate + NADPH + H+ (R03443, EC 1.2.1.38). Catalysed by N-acetyl-gamma-glutamyl-phosphate reductase: argC (psyc5s11_10320).
  S-Adenosylmethioninamine + Putrescine <=> Spermidine. S-Adenosylmethioninamine + Putrescine <=> 5'-Methylthioadenosine + Spermidine (R01920, EC 2.5.1.16). Catalysed by spermidine synthase: psyc5s11_48130.
  sn-Glycerol 3-phosphate <=> Glycerone phosphate. sn-Glycerol 3-phosphate + NAD+ <=> Glycerone phosphate + NADH + H+ (R00842, EC 1.1.1.94). Catalysed by glycerol-3-phosphate dehydrogenase (NAD(P)+): gpsA (psyc5s11_41610).
  sn-Glycerol 3-phosphate <=> Glycerone phosphate. sn-Glycerol 3-phosphate + NADP+ <=> Glycerone phosphate + NADPH + H+ (R00844, EC 1.1.1.94). Catalysed by glycerol-3-phosphate dehydrogenase (NAD(P)+): gpsA.
  sn-Glycerol 3-phosphate <=> Glycerone phosphate. sn-Glycerol 3-phosphate + FAD <=> Glycerone phosphate + FADH2 (R00848, EC 1.1.5.3). Catalysed by glycerol-3-phosphate dehydrogenase: glpA (psyc5s11_31220).
  D-Ribulose 5-phosphate <=> D-Xylulose 5-phosphate (R01529, EC 5.1.3.1). Catalysed by ribulose-phosphate 3-epimerase: psyc5s11_41450.
  2-Polyprenyl-6-methoxy-1,4-benzoquinone <=> 2-Polyprenyl-3-methyl-6-methoxy-1,4-benzoquinone. 2-Polyprenyl-6-methoxy-1,4-benzoquinone + S-Adenosyl-L-methionine <=> 2-Polyprenyl-3-methyl-6-methoxy-1,4-benzoquinone + S-Adenosyl-L-homocysteine (R08774). Catalysed by demethylmenaquinone methyltransferase / 2-methoxy-6-polyprenyl-1,4-benzoquinol methylase: menG.
  D-Fructose 6-phosphate <=> D-Fructose 1,6-bisphosphate. ATP + D-Fructose 6-phosphate <=> ADP + D-Fructose 1,6-bisphosphate (R00756, EC 2.7.1.11). Catalysed by 6-phosphofructokinase 1: pfkA_2 (psyc5s11_51850); ATP-dependent phosphofructokinase / diphosphate-dependent phosphofructokinase: pfp (psyc5s11_08930), pfkA_1 (psyc5s11_44180).
  D-Fructose 1,6-bisphosphate <=> Glycerone phosphate + D-Glyceraldehyde 3-phosphate (R01068, EC 4.1.2.13). Catalysed by fructose-bisphosphate aldolase, class I: fda (psyc5s11_32610); fructose-bisphosphate aldolase, class II: fba (psyc5s11_02700), psyc5s11_24430.
  D-Glyceraldehyde 3-phosphate <=> Glycerone phosphate (R01015, EC 5.3.1.1). Catalysed by triosephosphate isomerase (TIM): tpiA (psyc5s11_09100).
  D-Glyceraldehyde 3-phosphate <=> 3-Phospho-D-glyceroyl phosphate. D-Glyceraldehyde 3-phosphate + Orthophosphate + NAD+ <=> 3-Phospho-D-glyceroyl phosphate + NADH + H+ (R01061, EC 1.2.1.12). Catalysed by glyceraldehyde 3-phosphate dehydrogenase (phosphorylating): gapA (psyc5s11_09080).
  D-Glyceraldehyde 3-phosphate + D-Fructose 6-phosphate <=> D-Erythrose 4-phosphate + D-Xylulose 5-phosphate. D-Fructose 6-phosphate + D-Glyceraldehyde 3-phosphate <=> D-Erythrose 4-phosphate + D-Xylulose 5-phosphate (R01067, EC 2.2.1.1). Catalysed by transketolase: psyc5s11_00670, tkt_1 (psyc5s11_02730), psyc5s11_02740, tkt_2 (psyc5s11_03730), psyc5s11_03740, psyc5s11_39900, psyc5s11_48580, psyc5s11_51530, psyc5s11_52050, tkt_3 (psyc5s11_52060).
  D-Glyceraldehyde 3-phosphate + Sedoheptulose 7-phosphate <=> D-Xylulose 5-phosphate + D-Ribose 5-phosphate. Sedoheptulose 7-phosphate + D-Glyceraldehyde 3-phosphate <=> D-Ribose 5-phosphate + D-Xylulose 5-phosphate (R01641, EC 2.2.1.1). Catalysed by transketolase: psyc5s11_00670, tkt_1, psyc5s11_02740, tkt_2, psyc5s11_03740, psyc5s11_39900, psyc5s11_48580, psyc5s11_51530, psyc5s11_52050, tkt_3.
  D-Ribose 5-phosphate <=> 5-Phospho-alpha-D-ribose 1-diphosphate. ATP + D-Ribose 5-phosphate <=> AMP + 5-Phospho-alpha-D-ribose 1-diphosphate (R01049, EC 2.7.6.1). Catalysed by ribose-phosphate pyrophosphokinase: prsA_1 (psyc5s11_00990), psyc5s11_39080.
  D-Ribose 5-phosphate <=> D-Ribulose 5-phosphate (R01056, EC 5.3.1.6). Catalysed by ribose 5-phosphate isomerase A: rpiA_1 (psyc5s11_11520), rpiA_2 (psyc5s11_23390); ribose 5-phosphate isomerase B: psyc5s11_05660, psyc5s11_17030.
  D-Glyceraldehyde 3-phosphate + Sedoheptulose 7-phosphate <=> D-Erythrose 4-phosphate + D-Fructose 6-phosphate. Sedoheptulose 7-phosphate + D-Glyceraldehyde 3-phosphate <=> D-Erythrose 4-phosphate + D-Fructose 6-phosphate (R08575, EC 2.2.1.2). Catalysed by transaldolase: tal1 (psyc5s11_00650), tal_1 (psyc5s11_00740), tal_2 (psyc5s11_03750), tal_3 (psyc5s11_39910), tal_4 (psyc5s11_48590), tal_5 (psyc5s11_51540).
  D-Fructose 6-phosphate <=> D-Fructose 1,6-bisphosphate. D-Fructose 1,6-bisphosphate + H2O <=> D-Fructose 6-phosphate + Orthophosphate (R00762, EC 3.1.3.11). Catalysed by fructose-1,6-bisphosphatase III: fbp (psyc5s11_10150).
  D-Fructose 6-phosphate <=> D-Fructose 1,6-bisphosphate. Diphosphate + D-Fructose 6-phosphate <=> Orthophosphate + D-Fructose 1,6-bisphosphate (R00764, EC 2.7.1.90). Catalysed by ATP-dependent phosphofructokinase / diphosphate-dependent phosphofructokinase: pfp, pfkA_1.
  D-Mannose 1-phosphate <=> NDP-D-mannose (R11429). Catalysed by NDP-mannose synthase: psyc5s11_46900.
  Indole <=> L-Tryptophan. L-Serine + Indole <=> L-Tryptophan + H2O (R00674, EC 4.2.1.20). Catalysed by tryptophan synthase alpha chain: trpA; tryptophan synthase beta chain: trpB_1, trpB_2.
  S-Adenosyl-L-methionine <=> S-Adenosylmethioninamine. S-Adenosyl-L-methionine + H+ <=> S-Adenosylmethioninamine + CO2 (R00178, EC 4.1.1.50). Catalysed by S-adenosylmethionine decarboxylase: speD (psyc5s11_48150).
  L-Arginine <=> L-Citrulline. L-Arginine + H2O <=> L-Citrulline + Ammonia (R00552, EC 3.5.3.6). Catalysed by arginine deiminase: psyc5s11_40600.
  L-Arginine <=> Agmatine. L-Arginine <=> Agmatine + CO2 (R00566, EC 4.1.1.19). Catalysed by arginine decarboxylase: psyc5s11_48140.
  Agmatine <=> N-Carbamoylputrescine. Agmatine + H2O <=> N-Carbamoylputrescine + Ammonia (R01416, EC 3.5.3.12). Catalysed by agmatine deiminase: aguA_2 (psyc5s11_14290).
  Agmatine <=> N1-[(S)-3-amino-3-carboxypropyl]agmatine. N1-[(S)-3-amino-3-carboxypropyl]agmatine + NADP+ + H2O <=> Agmatine + L-Aspartate 4-semialdehyde + NADPH + H+ (R13291, EC 1.5.1.55). Catalysed by carboxyaminopropylagmatine dehydrogenase: psyc5s11_48120.
  Prephenate <=> 3-(4-Hydroxyphenyl)pyruvate. Prephenate + NAD+ <=> 3-(4-Hydroxyphenyl)pyruvate + CO2 + NADH + H+ (R01728, EC 1.3.1.12). Catalysed by prephenate dehydrogenase: tyrC (psyc5s11_48880).
  Isocitrate <=> Oxalosuccinate. Isocitrate + NADP+ <=> Oxalosuccinate + NADPH + H+ (R01899, EC 1.1.1.42). Catalysed by isocitrate dehydrogenase: psyc5s11_13270.
  Oxalosuccinate <=> 2-Oxoglutarate. Oxalosuccinate <=> 2-Oxoglutarate + CO2 (R00268, EC 1.1.1.42). Catalysed by isocitrate dehydrogenase: psyc5s11_13270.
  (S)-Malate <=> Fumarate. (S)-Malate <=> Fumarate + H2O (R01082, EC 4.2.1.2). Catalysed by fumarate hydratase subunit alpha: fumA (psyc5s11_02040); fumarate hydratase subunit beta: fumA' (psyc5s11_02050).
  D-Glucose 1-phosphate <=> alpha-D-Glucose 6-phosphate (R00959, EC 5.4.2.2). Catalysed by phosphoglucomutase: psyc5s11_44340.
  alpha-D-Glucose 6-phosphate <=> beta-D-Glucose 6-phosphate (R02739, EC 5.3.1.9). Catalysed by glucose-6-phosphate isomerase: pgi (psyc5s11_03970).
  alpha-D-Glucose 6-phosphate <=> beta-D-Fructose 6-phosphate (R02740, EC 5.3.1.9). Catalysed by glucose-6-phosphate isomerase: pgi.
  alpha-D-Glucose 6-phosphate <=> D-Fructose 6-phosphate (R13199, EC 5.3.1.9). Catalysed by glucose-6-phosphate isomerase: pgi.
  D-Glucose 1-phosphate <=> D-Glucose 6-phosphate (R08639, EC 5.4.2.2). Catalysed by phosphoglucomutase: psyc5s11_44340.
  D-Glucose 6-phosphate <=> D-Glucose. ATP + D-Glucose <=> ADP + D-Glucose 6-phosphate (R00299, EC 2.7.1.2). Catalysed by glucokinase: glcK_1 (psyc5s11_10620), glcK_2 (psyc5s11_52500).
  D-Glucose 6-phosphate <=> D-Fructose 6-phosphate (R00771, EC 5.3.1.9). Catalysed by glucose-6-phosphate isomerase: pgi.
  Starch <=> D-Glucose 1-phosphate. Starch + Orthophosphate <=> Amylose + D-Glucose 1-phosphate (R02111, EC 2.4.1.1). Catalysed by glycogen phosphorylase: malP (psyc5s11_02880), psyc5s11_45750, glgP (psyc5s11_52600); 4-alpha-glucanotransferase: malM (psyc5s11_02480), malQ (psyc5s11_45760); pullulanase: psyc5s11_14120.
  Starch <=> Maltose + Dextrin. Starch <=> Dextrin + Maltose (R02112, EC 3.2.1.1, 3.2.1.133). Catalysed by alpha-amylase: amyA (psyc5s11_17620), amyS (psyc5s11_21120); cyclomaltodextrinase / maltogenic alpha-amylase / neopullulanase: psyc5s11_34770.
  Maltodextrin <=> Maltose. Maltodextrin + H2O <=> Maltose (R11262, EC 3.2.1.1, 3.2.1.133). Catalysed by alpha-amylase: amyA, amyS; cyclomaltodextrinase / maltogenic alpha-amylase / neopullulanase: psyc5s11_34770.
  L-Homoserine <=> O-Succinyl-L-homoserine. Succinyl-CoA + L-Homoserine <=> CoA + O-Succinyl-L-homoserine (R01777, EC 2.3.1.46). Catalysed by homoserine O-succinyltransferase/O-acetyltransferase: metA (psyc5s11_40160).
  O-Succinyl-L-homoserine <=> Succinate + L-Cystathionine. O-Succinyl-L-homoserine + L-Cysteine <=> L-Cystathionine + Succinate (R03260, EC 2.5.1.48). Catalysed by cystathionine gamma-synthase: psyc5s11_02550.
  L-Threonine <=> Glycine. L-Threonine <=> Glycine + Acetaldehyde (R00751, EC 4.1.2.48). Catalysed by threonine aldolase: psyc5s11_13610, psyc5s11_41640.
  L-Threonine <=> 2-Oxobutanoate. L-Threonine <=> 2-Oxobutanoate + Ammonia (R00996, EC 4.3.1.19). Catalysed by threonine dehydratase: psyc5s11_31070.
  Penicillin <=> 6-Aminopenicillanate. Penicillin + H2O <=> Carboxylate + 6-Aminopenicillanate (R02170, EC 3.5.1.11). Catalysed by penicillin V amidase: psyc5s11_34340.
  Penicillin <=> Penicilloic acid. Penicillin + H2O <=> Penicilloic acid (R06363, EC 3.5.2.6). Catalysed by beta-lactamase class A: psyc5s11_44170.
  Aminofructose 6-phosphate <=> Iminoerythrose 4-phosphate. Aminofructose 6-phosphate + D-Ribose 5-phosphate <=> Iminoerythrose 4-phosphate + Sedoheptulose 7-phosphate (R06590, EC 2.2.1.1). Catalysed by transketolase: psyc5s11_00670, tkt_1, psyc5s11_02740, tkt_2, psyc5s11_03740, psyc5s11_39900, psyc5s11_48580, psyc5s11_51530, psyc5s11_52050, tkt_3.
  AMP <=> ADP. ATP + AMP <=> 2 ADP (R00127, EC 2.7.4.3). Catalysed by adenylate kinase: adk (psyc5s11_01870).
  IMP <=> 1-(5'-Phosphoribosyl)-5-formamido-4-imidazolecarboxamide. IMP + H2O <=> 1-(5'-Phosphoribosyl)-5-formamido-4-imidazolecarboxamide (R01127, EC 3.5.4.10). Catalysed by phosphoribosylaminoimidazolecarboxamide formyltransferase / IMP cyclohydrolase: psyc5s11_26280, purH (psyc5s11_43510).
  IMP <=> Xanthosine 5'-phosphate. IMP + NAD+ + H2O <=> Xanthosine 5'-phosphate + NADH + H+ (R01130, EC 1.1.1.205). Catalysed by IMP dehydrogenase: guaB_1 (psyc5s11_03940), guaB_2 (psyc5s11_28430).
  Xanthosine 5'-phosphate <=> Xanthine. Xanthosine 5'-phosphate + Diphosphate <=> Xanthine + 5-Phospho-alpha-D-ribose 1-diphosphate (R02142, EC 2.4.2.22, 2.4.2.8). Catalysed by hypoxanthine phosphoribosyltransferase: hprT (psyc5s11_01160), hpt (psyc5s11_12920); xanthine phosphoribosyltransferase: xpt1 (psyc5s11_39140).
  Xanthosine 5'-phosphate <=> Xanthosine. Xanthosine 5'-phosphate + H2O <=> Xanthosine + Orthophosphate (R02719, EC 3.1.3.5). Catalysed by 2',3'-cyclic-nucleotide 2'-phosphodiesterase / 3'-nucleotidase / 5'-nucleotidase: psyc5s11_09180.
  Xanthosine <=> Xanthine. Xanthosine + Orthophosphate <=> Xanthine + alpha-D-Ribose 1-phosphate (R02297, EC 2.4.2.1). Catalysed by purine-nucleoside phosphorylase: deoD_2 (psyc5s11_13550); purine-nucleoside phosphorylase: deoD_1 (psyc5s11_00600), deoD_3 (psyc5s11_13790); purine/pyrimidine-nucleoside phosphorylase: psyc5s11_20970.
  L-Asparagine <=> L-Aspartate. L-Asparagine + H2O <=> L-Aspartate + Ammonia (R00485, EC 3.5.1.1). Catalysed by L-asparaginase: ansA (psyc5s11_20470).
  Sulfate <=> Adenylyl sulfate. ATP + Sulfate <=> Diphosphate + Adenylyl sulfate (R00529, EC 2.7.7.4). Catalysed by sulfate adenylyltransferase subunit 1: psyc5s11_27930; sulfate adenylyltransferase subunit 2: cysD (psyc5s11_27940).
  L-Asparagine <=> L-Aspartate. ATP + L-Aspartate + L-Glutamine + H2O <=> AMP + Diphosphate + L-Asparagine + L-Glutamate (R00578, EC 6.3.5.4). Catalysed by asparagine synthase (glutamine-hydrolysing): asnB (psyc5s11_35400), asnO (psyc5s11_43760).
  (S)-Lactate <=> Pyruvate. (S)-Lactate + NAD+ <=> Pyruvate + NADH + H+ (R00703, EC 1.1.1.27). Catalysed by L-lactate dehydrogenase: ldh1 (psyc5s11_44040), ldh (psyc5s11_46120), ldh3 (psyc5s11_48330).
  Ethanol <=> Acetaldehyde. Ethanol + NAD+ <=> Acetaldehyde + NADH + H+ (R00754, EC 1.1.1.1). Catalysed by acetaldehyde dehydrogenase / alcohol dehydrogenase: adhE (psyc5s11_17940).
  5-Phosphoribosylamine <=> 5-Phospho-alpha-D-ribose 1-diphosphate. 5-Phosphoribosylamine + Diphosphate + L-Glutamate <=> L-Glutamine + 5-Phospho-alpha-D-ribose 1-diphosphate + H2O (R01072, EC 2.4.2.14). Catalysed by amidophosphoribosyltransferase: purF (psyc5s11_43540).
  L-Leucine <=> 4-Methyl-2-oxopentanoate. L-Leucine + 2-Oxoglutarate <=> 4-Methyl-2-oxopentanoate + L-Glutamate (R01090, EC 2.6.1.42). Catalysed by branched-chain amino acid aminotransferase: psyc5s11_43670, psyc5s11_47170.
  Butanoyl-CoA <=> Crotonoyl-CoA. Butanoyl-CoA + FAD <=> FADH2 + Crotonoyl-CoA (R01175, EC 1.3.8.1). Catalysed by butyryl-CoA dehydrogenase: bcd (psyc5s11_03830), bcd2_1 (psyc5s11_17930), bcd2_2 (psyc5s11_17990).
  alpha-D-Glucose <=> beta-D-Glucose (R01602, EC 5.1.3.3). Catalysed by aldose 1-epimerase: galM (psyc5s11_05100), psyc5s11_48700.
  beta-D-Glucose <=> beta-D-Glucose 6-phosphate. ATP + beta-D-Glucose <=> ADP + beta-D-Glucose 6-phosphate (R01600, EC 2.7.1.2). Catalysed by glucokinase: glcK_1, glcK_2.
  Apo-[acyl-carrier protein] <=> Acyl-carrier protein. CoA + Apo-[acyl-carrier protein] <=> Adenosine 3',5'-bisphosphate + Acyl-carrier protein (R01625, EC 2.7.8.7). Catalysed by holo-[acyl-carrier protein] synthase: acpS (psyc5s11_52110).
  alpha-D-Glucose <=> alpha-D-Glucose 6-phosphate. ATP + alpha-D-Glucose <=> ADP + alpha-D-Glucose 6-phosphate (R01786, EC 2.7.1.2). Catalysed by glucokinase: glcK_1, glcK_2.
  N-Acetylornithine <=> N-Acetyl-L-glutamate 5-semialdehyde. N-Acetylornithine + 2-Oxoglutarate <=> N-Acetyl-L-glutamate 5-semialdehyde + L-Glutamate (R02283, EC 2.6.1.11). Catalysed by acetylornithine/N-succinyldiaminopimelate aminotransferase: argM (psyc5s11_10290).
  Prunasin <=> Mandelonitrile. Prunasin + H2O <=> Mandelonitrile + D-Glucose (R02558, EC 3.2.1.21). Catalysed by beta-glucosidase: psyc5s11_02300, psyc5s11_11720, psyc5s11_13820, psyc5s11_34290; beta-glucosidase: psyc5s11_48050.
  Prunasin <=> Amygdalin. Prunasin + D-Glucose <=> Amygdalin + H2O (R02985, EC 3.2.1.21). Catalysed by beta-glucosidase: psyc5s11_02300, psyc5s11_11720, psyc5s11_13820, psyc5s11_34290; beta-glucosidase: psyc5s11_48050.
  (S)-3-Hydroxybutanoyl-CoA <=> Crotonoyl-CoA. (S)-3-Hydroxybutanoyl-CoA <=> Crotonoyl-CoA + H2O (R03026, EC 4.2.1.150). Catalysed by short-chain-enoyl-CoA hydratase: crt (psyc5s11_03820).
  (S)-2-Methylbutanoyl-CoA <=> 2-Methylbut-2-enoyl-CoA. (S)-2-Methylbutanoyl-CoA + Acceptor <=> 2-Methylbut-2-enoyl-CoA + Reduced acceptor (R03172, EC 1.3.8.1). Catalysed by butyryl-CoA dehydrogenase: bcd, bcd2_1, bcd2_2.
  5-Phosphoribosylamine <=> 5'-Phosphoribosylglycinamide. ATP + 5-Phosphoribosylamine + Glycine <=> ADP + Orthophosphate + 5'-Phosphoribosylglycinamide (R04144, EC 6.3.4.13). Catalysed by phosphoribosylamine---glycine ligase: purD (psyc5s11_43500).
  5'-Phosphoribosylglycinamide <=> 5'-Phosphoribosyl-N-formylglycinamide. 10-Formyltetrahydrofolate + 5'-Phosphoribosylglycinamide <=> Tetrahydrofolate + 5'-Phosphoribosyl-N-formylglycinamide (R04325, EC 2.1.2.2). Catalysed by phosphoribosylglycinamide formyltransferase 1: purN (psyc5s11_43520).
  5'-Phosphoribosyl-N-formylglycinamide <=> 2-(Formamido)-N1-(5'-phosphoribosyl)acetamidine. ATP + 5'-Phosphoribosyl-N-formylglycinamide + L-Glutamine + H2O <=> ADP + Orthophosphate + 2-(Formamido)-N1-(5'-phosphoribosyl)acetamidine + L-Glutamate (R04463, EC 6.3.5.3). Catalysed by phosphoribosylformylglycinamidine synthase: purQ_purL (psyc5s11_43570).
  2-(Formamido)-N1-(5'-phosphoribosyl)acetamidine <=> Aminoimidazole ribotide. ATP + 2-(Formamido)-N1-(5'-phosphoribosyl)acetamidine <=> ADP + Orthophosphate + Aminoimidazole ribotide (R04208, EC 6.3.3.1). Catalysed by phosphoribosylformylglycinamidine cyclo-ligase: purM (psyc5s11_43530).
  5-Carboxyamino-1-(5-phospho-D-ribosyl)imidazole <=> 1-(5-Phospho-D-ribosyl)-5-amino-4-imidazolecarboxylate (R07405, EC 5.4.99.18). Catalysed by 5-(carboxyamino)imidazole ribonucleotide mutase: purE (psyc5s11_43560).
  1-(5-Phospho-D-ribosyl)-5-amino-4-imidazolecarboxylate <=> 1-(5'-Phosphoribosyl)-5-amino-4-(N-succinocarboxamide)-imidazole. ATP + 1-(5-Phospho-D-ribosyl)-5-amino-4-imidazolecarboxylate + L-Aspartate <=> ADP + Orthophosphate + 1-(5'-Phosphoribosyl)-5-amino-4-(N-succinocarboxamide)-imidazole (R04591, EC 6.3.2.6). Catalysed by phosphoribosylaminoimidazole-succinocarboxamide synthase: purC (psyc5s11_43550).
  1-(5'-Phosphoribosyl)-5-amino-4-(N-succinocarboxamide)-imidazole <=> 1-(5'-Phosphoribosyl)-5-amino-4-imidazolecarboxamide. 1-(5'-Phosphoribosyl)-5-amino-4-(N-succinocarboxamide)-imidazole <=> Fumarate + 1-(5'-Phosphoribosyl)-5-amino-4-imidazolecarboxamide (R04559, EC 4.3.2.2). Catalysed by adenylosuccinate lyase: psyc5s11_40770.
  1-(5'-Phosphoribosyl)-5-amino-4-imidazolecarboxamide <=> 1-(5'-Phosphoribosyl)-5-formamido-4-imidazolecarboxamide. 10-Formyltetrahydrofolate + 1-(5'-Phosphoribosyl)-5-amino-4-imidazolecarboxamide <=> Tetrahydrofolate + 1-(5'-Phosphoribosyl)-5-formamido-4-imidazolecarboxamide (R04560, EC 2.1.2.3). Catalysed by phosphoribosylaminoimidazolecarboxamide formyltransferase / IMP cyclohydrolase: psyc5s11_26280, purH.
  2-Octaprenyl-6-methoxy-1,4-benzoquinone <=> 2-Octaprenyl-3-methyl-6-methoxy-1,4-benzoquinone. 2-Octaprenyl-6-methoxy-1,4-benzoquinone + S-Adenosyl-L-methionine <=> 2-Octaprenyl-3-methyl-6-methoxy-1,4-benzoquinone + S-Adenosyl-L-homocysteine (R04990). Catalysed by demethylmenaquinone methyltransferase / 2-methoxy-6-polyprenyl-1,4-benzoquinol methylase: menG.
  Links Sinigrin and Sinigrin-6-phosphate. Sinigrin + Protein N(pi)-phospho-L-histidine <=> Sinigrin-6-phosphate + Protein histidine (R13791, EC 2.7.1.-). Catalysed by beta-glucoside PTS system EIICBA component: psyc5s11_11420, bglP (psyc5s11_11860), pts11BC (psyc5s11_16010), arbF (psyc5s11_16710), bglF (psyc5s11_45920).
  UDP-glucose <=> D-Glucose 1-phosphate. UTP + D-Glucose 1-phosphate <=> Diphosphate + UDP-glucose (R00289, EC 2.7.7.9). Catalysed by UTP--glucose-1-phosphate uridylyltransferase: gtaB (psyc5s11_49900).
  D-Fructose <=> D-Fructose 6-phosphate. ATP + D-Fructose <=> ADP + D-Fructose 6-phosphate (R00760, EC 2.7.1.4). Catalysed by fructokinase: psyc5s11_08440, psyc5s11_34250, psyc5s11_47970.
  Sucrose <=> D-Fructose. Sucrose + H2O <=> D-Fructose + D-Glucose (R00801, EC 3.2.1.20, 3.2.1.26). Catalysed by alpha-glucosidase: psyc5s11_06480; beta-fructofuranosidase: psyc5s11_08400, sacA_1 (psyc5s11_16060), sacA_2 (psyc5s11_34310), sacA_3 (psyc5s11_47980).
  Sinigrin-6-phosphate + H2O <=> Allyl isothiocyanate + Sulfate + D-Glucose 6-phosphate (R13792, EC 3.2.1.86). Catalysed by 6-phospho-beta-glucosidase: bgla_1 (psyc5s11_06300), bglA_1 (psyc5s11_10260), psyc5s11_11430, psyc5s11_11870, psyc5s11_14920, psyc5s11_16720, bglH3 (psyc5s11_16730), bglA_2 (psyc5s11_45910), bgl2 (psyc5s11_48870), bglA_3 (psyc5s11_50100), bgla_2 (psyc5s11_50130), bglA_4 (psyc5s11_50190), bglB2 (psyc5s11_51820), psyc5s11_54290.

## Other genes on the map
  ppdK (psyc5s11_45940): pyruvate, phosphate dikinase [K01006; EC 2.7.9.1]
  plsX (psyc5s11_41300): phosphate acyltransferase [K03621; EC 2.3.1.274]
  aguB (psyc5s11_14280): N-carbamoylputrescine amidohydrolase [K12251; EC 3.5.1.53]

## Modules complete in this genome
  Valine/isoleucine biosynthesis, pyruvate => valine / 2-oxobutanoate => isoleucine (M00019)
  Cysteine biosynthesis, serine => cysteine (M00021)
  Tryptophan biosynthesis, chorismate => tryptophan (M00023)
  Histidine biosynthesis, PRPP => histidine (M00026)
  Pantothenate biosynthesis, valine/L-aspartate => pantothenate (M00119)
  Threonine biosynthesis, aspartate => homoserine => threonine (M00018)
  Leucine biosynthesis, 2-oxoisovalerate => 2-oxoisocaproate (M00432)
  dTDP-L-Rha biosynthesis, Glc-1P => dTDP-L-Rha (M00793)

## Related pathways
  Glycolysis / Gluconeogenesis; Citrate cycle (TCA cycle); Pentose phosphate pathway; Ascorbate and aldarate metabolism; Mycolic acid biosynthesis; Ubiquinone and other terpenoid-quinone biosynthesis; Arginine biosynthesis; Purine metabolism; Alanine, aspartate and glutamate metabolism; Glycine, serine and threonine metabolism; Monobactam biosynthesis; Cysteine and methionine metabolism; Valine, leucine and isoleucine degradation; Valine, leucine and isoleucine biosynthesis; Lysine biosynthesis; Penicillin and cephalosporin biosynthesis; Carbapenem biosynthesis; Histidine metabolism; Tryptophan metabolism; Phenylalanine, tyrosine and tryptophan biosynthesis; Novobiocin biosynthesis; Phosphonate and phosphinate metabolism; Cyanoamino acid metabolism; Starch and sucrose metabolism; Streptomycin biosynthesis; Polyketide sugar unit biosynthesis; Acarbose and validamycin biosynthesis; Glycerophospholipid metabolism; Glyoxylate and dicarboxylate metabolism; Butanoate metabolism; Riboflavin metabolism; Pantothenate and CoA biosynthesis; Porphyrin metabolism; Terpenoid backbone biosynthesis; Biosynthesis of various antibiotics; Biosynthesis of various plant secondary metabolites
